# Ubiquinone and other terpenoid-quinone biosynthesis - Enterobacter sp. 638
KEGG pathway ent00130
Organism: Enterobacter sp. 638 (Prokaryotes > Bacteria > Enterobacteria > Enterobacter)
Derived from the reference map by orthology, which does not show that the pathway is active here.
Class: Metabolism > Metabolism of cofactors and vitamins

[Menaquinone biosynthesis, chorismate (+ polyprenyl-PP) => menaquinol (module M00116, complete in this genome)]
1. Chorismate <=> Isochorismate (R01717, EC 5.4.4.2). Catalysed by isochorismate synthase: Ent638_1125; menaquinone-specific isochorismate synthase: Ent638_2815.
2. Isochorismate => 2-Succinyl-5-enolpyruvyl-6-hydroxy-3-cyclohexene-1-carboxylate. Isochorismate + 2-Oxoglutarate <=> 2-Succinyl-5-enolpyruvyl-6-hydroxy-3-cyclohexene-1-carboxylate + CO2 (R08165, EC 2.2.1.9). Catalysed by 2-succinyl-5-enolpyruvyl-6-hydroxy-3-cyclohexene-1-carboxylate synthase: Ent638_2814.
3. 2-Succinyl-5-enolpyruvyl-6-hydroxy-3-cyclohexene-1-carboxylate => (1R,6R)-6-Hydroxy-2-succinylcyclohexa-2,4-diene-1-carboxylate. 2-Succinyl-5-enolpyruvyl-6-hydroxy-3-cyclohexene-1-carboxylate <=> (1R,6R)-6-Hydroxy-2-succinylcyclohexa-2,4-diene-1-carboxylate + Pyruvate (R08166, EC 4.2.99.20). Catalysed by 2-succinyl-6-hydroxy-2,4-cyclohexadiene-1-carboxylate synthase: Ent638_2813.
4. (1R,6R)-6-Hydroxy-2-succinylcyclohexa-2,4-diene-1-carboxylate => 2-Succinylbenzoate. 2-Succinylbenzoate + H2O <=> (1R,6R)-6-Hydroxy-2-succinylcyclohexa-2,4-diene-1-carboxylate (R04031, EC 4.2.1.113). Catalysed by o-succinylbenzoate synthase: Ent638_2811.
5. 2-Succinylbenzoate => 2-Succinylbenzoyl-CoA. ATP + 2-Succinylbenzoate + CoA <=> AMP + Diphosphate + 2-Succinylbenzoyl-CoA (R04030, EC 6.2.1.26). Catalysed by o-succinylbenzoate---CoA ligase: Ent638_2810.
6. 2-Succinylbenzoyl-CoA <=> 1,4-Dihydroxy-2-naphthoyl-CoA. 2-Succinylbenzoyl-CoA <=> 1,4-Dihydroxy-2-naphthoyl-CoA + H2O (R07263, EC 4.1.3.36). Catalysed by naphthoate synthase: Ent638_2812.
7. 1,4-Dihydroxy-2-naphthoyl-CoA => 1,4-Dihydroxy-2-naphthoate. 1,4-Dihydroxy-2-naphthoyl-CoA + H2O <=> 1,4-Dihydroxy-2-naphthoate + CoA (R07262, EC 3.1.2.28). Catalysed by 1,4-dihydroxy-2-naphthoyl-CoA hydrolase: Ent638_1748.
8. 1,4-Dihydroxy-2-naphthoate + all-trans-Polyprenyl diphosphate => Demethylmenaquinol. all-trans-Polyprenyl diphosphate + 1,4-Dihydroxy-2-naphthoate <=> Demethylmenaquinol + Diphosphate + CO2 (R10757, EC 2.5.1.74). Catalysed by 1,4-dihydroxy-2-naphthoate polyprenyltransferase: Ent638_4043.
9. Demethylmenaquinol => Menaquinol. Demethylmenaquinol + S-Adenosyl-L-methionine <=> Menaquinol + S-Adenosyl-L-homocysteine (R09736, EC 2.1.1.163). Catalysed by demethylmenaquinone methyltransferase / 2-methoxy-6-polyprenyl-1,4-benzoquinol methylase: Ent638_3960.

[Ubiquinone biosynthesis, prokaryotes, chorismate (+ polyprenyl-PP) => ubiquinol (module M00117, complete in this genome)]
1. Chorismate <=> 4-Hydroxybenzoate. 4-Hydroxybenzoate + Pyruvate <=> Chorismate (R01302, EC 4.1.3.40). Catalysed by chorismate lyase: Ent638_0243.
2. 4-Hydroxybenzoate + all-trans-Polyprenyl diphosphate => 4-Hydroxy-3-polyprenylbenzoate. all-trans-Polyprenyl diphosphate + 4-Hydroxybenzoate <=> 4-Hydroxy-3-polyprenylbenzoate + Diphosphate (R05000, EC 2.5.1.39). Catalysed by 4-hydroxybenzoate polyprenyltransferase: Ent638_0244.
3. 4-Hydroxy-3-polyprenylbenzoate => 2-Polyprenylphenol. 2-Polyprenylphenol + CO2 <=> 4-Hydroxy-3-polyprenylbenzoate (R04985, EC 4.1.1.98). Catalysed by 4-hydroxy-3-polyprenylbenzoate decarboxylase: Ent638_3952; flavin prenyltransferase: Ent638_2860.
4. 2-Polyprenylphenol => 2-Polyprenyl-6-hydroxyphenol. 2-Polyprenylphenol + NADPH + H+ + Oxygen <=> 2-Polyprenyl-6-hydroxyphenol + NADP+ + H2O (R08768, EC 1.14.13.240). Catalysed by 2-polyprenylphenol 6-hydroxylase: Ent638_3325.
5. 2-Polyprenyl-6-hydroxyphenol => 2-Polyprenyl-6-methoxyphenol. 2-Polyprenyl-6-hydroxyphenol + S-Adenosyl-L-methionine <=> 2-Polyprenyl-6-methoxyphenol + S-Adenosyl-L-homocysteine (R08769, EC 2.1.1.222). Catalysed by 2-polyprenyl-6-hydroxyphenyl methylase / 3-demethylubiquinone-9 3-methyltransferase: Ent638_2800.
6. 2-Polyprenyl-6-methoxyphenol => 2-Methoxy-6-all-trans-polyprenyl-1,4-benzoquinol. 2-Polyprenyl-6-methoxyphenol + Oxygen <=> 2-Methoxy-6-all-trans-polyprenyl-1,4-benzoquinol + H2O (R12658, EC 1.14.13.-). Catalysed by 2-octaprenyl-6-methoxyphenol hydroxylase: Ent638_3326.
7. 2-Methoxy-6-all-trans-polyprenyl-1,4-benzoquinol => 5-Methoxy-2-methyl-3-(all-trans-polyprenyl)benzene-1,4-diol. S-Adenosyl-L-methionine + 2-Methoxy-6-all-trans-polyprenyl-1,4-benzoquinol <=> S-Adenosyl-L-homocysteine + 5-Methoxy-2-methyl-3-(all-trans-polyprenyl)benzene-1,4-diol (R09737, EC 2.1.1.201). Catalysed by demethylmenaquinone methyltransferase / 2-methoxy-6-polyprenyl-1,4-benzoquinol methylase: Ent638_3960.
8. 5-Methoxy-2-methyl-3-(all-trans-polyprenyl)benzene-1,4-diol => 3-Demethylubiquinol. 5-Methoxy-2-methyl-3-(all-trans-polyprenyl)benzene-1,4-diol + Reduced acceptor + Oxygen <=> 3-Demethylubiquinol + Acceptor + H2O (R12067, EC 1.14.99.60). Catalysed by 3-demethoxyubiquinol 3-hydroxylase: Ent638_1188.
9. 3-Demethylubiquinol => Ubiquinol. S-Adenosyl-L-methionine + 3-Demethylubiquinol <=> S-Adenosyl-L-homocysteine + Ubiquinol (R12657, EC 2.1.1.64). Catalysed by 2-polyprenyl-6-hydroxyphenyl methylase / 3-demethylubiquinone-9 3-methyltransferase: Ent638_2800.

[Further reactions]
* Phylloquinone => Phylloquinol. Phylloquinone + NADH + H+ <=> Phylloquinol + NAD+ (R03816, EC 1.6.5.2). Catalysed by NAD(P)H dehydrogenase (quinone): Ent638_1516; NAD(P)H dehydrogenase (quinone): Ent638_0383.
* Links 2-Polyprenyl-3-methyl-6-methoxy-1,4-benzoquinone and 2-Polyprenyl-3-methyl-5-hydroxy-6-methoxy-1,4-benzoquinone. 2-Polyprenyl-3-methyl-6-methoxy-1,4-benzoquinone + Reduced acceptor + Oxygen <=> 2-Polyprenyl-3-methyl-5-hydroxy-6-methoxy-1,4-benzoquinone + Acceptor + H2O (R08775, EC 1.14.13.-). Catalysed by 3-demethoxyubiquinol 3-hydroxylase: Ent638_1188.
* Menaquinone => Menaquinol. Menaquinone + H+ + NADH <=> Menaquinol + NAD+ (R02964, EC 1.6.5.2). Catalysed by NAD(P)H dehydrogenase (quinone): Ent638_1516; NAD(P)H dehydrogenase (quinone): Ent638_0383.
* 2-Polyprenyl-6-methoxyphenol + Oxygen <=> 2-Polyprenyl-6-methoxy-1,4-benzoquinone + H2O (R08773, EC 1.14.13.-). Catalysed by 2-octaprenyl-6-methoxyphenol hydroxylase: Ent638_3326.
* 2-Polyprenyl-6-methoxy-1,4-benzoquinone + S-Adenosyl-L-methionine <=> 2-Polyprenyl-3-methyl-6-methoxy-1,4-benzoquinone + S-Adenosyl-L-homocysteine (R08774). Catalysed by demethylmenaquinone methyltransferase / 2-methoxy-6-polyprenyl-1,4-benzoquinol methylase: Ent638_3960.

[Modules complete in this genome]
* Menaquinone biosynthesis, chorismate (+ polyprenyl-PP) => menaquinol (M00116)
* Ubiquinone biosynthesis, prokaryotes, chorismate (+ polyprenyl-PP) => ubiquinol (M00117)
* Ubiquinone biosynthesis, O2-independent, prokaryotes, chorismate (+ polyprenyl-PP) => ubiquinol (M00989)
